# Biosynthesis of secondary metabolites - Streptomyces sp. RPA4-2 (part 3 of 3)
KEGG pathway srpz01110
Organism: Streptomyces sp. RPA4-2 (Prokaryotes > Bacteria > Actinomycetota > Streptomyces)
Projected from a reference pathway through KEGG orthologs, so not all of it need apply to this organism.

Further reactions
  Phosphatidate <=> CDP-diacylglycerol. CTP + Phosphatidate <=> Diphosphate + CDP-diacylglycerol (R01799, EC 2.7.7.41). Catalysed by phosphatidate cytidylyltransferase: HEP85_28680.
  Phosphatidate <=> 1-Acyl-sn-glycerol 3-phosphate. Phosphatidate + CoA <=> 1-Acyl-sn-glycerol 3-phosphate + Acyl-CoA (R02241, EC 2.3.1.51). Catalysed by 1-acyl-sn-glycerol-3-phosphate acyltransferase: HEP85_06930, HEP85_08580, HEP85_09705, HEP85_11885.
  1,2-Diacyl-sn-glycerol <=> Phosphatidate. ATP + 1,2-Diacyl-sn-glycerol <=> ADP + Phosphatidate (R02240, EC 2.7.1.107). Catalysed by diacylglycerol kinase (ATP): HEP85_08955.
  Links Triacylglycerol and 1,2-Diacyl-sn-glycerol. Triacylglycerol + CoA <=> 1,2-Diacyl-sn-glycerol + Acyl-CoA (R02251, EC 2.3.1.20). Catalysed by wax synthase / diacylglycerol O-acyltransferase: HEP85_19950, HEP85_33915.
  Phosphatidylethanolamine <=> Phosphatidyl-N-methylethanolamine. S-Adenosyl-L-methionine + Phosphatidylethanolamine <=> S-Adenosyl-L-homocysteine + Phosphatidyl-N-methylethanolamine (R02056, EC 2.1.1.17). Catalysed by phosphatidylethanolamine/phosphatidyl-N-methylethanolamine N-methyltransferase: HEP85_06575.
  Phosphatidyl-N-methylethanolamine <=> Phosphatidyl-N-dimethylethanolamine. S-Adenosyl-L-methionine + Phosphatidyl-N-methylethanolamine <=> S-Adenosyl-L-homocysteine + Phosphatidyl-N-dimethylethanolamine (R03424, EC 2.1.1.71). Catalysed by phosphatidylethanolamine/phosphatidyl-N-methylethanolamine N-methyltransferase: HEP85_06575.
  Phosphatidyl-N-dimethylethanolamine <=> Phosphatidylcholine. S-Adenosyl-L-methionine + Phosphatidyl-N-dimethylethanolamine <=> S-Adenosyl-L-homocysteine + Phosphatidylcholine (R01320, EC 2.1.1.71). Catalysed by phosphatidylethanolamine/phosphatidyl-N-methylethanolamine N-methyltransferase: HEP85_06575.
  ADP <=> ATP. ATP + NDP <=> ADP + Nucleoside triphosphate (R00331, EC 2.7.4.6). Catalysed by nucleoside-diphosphate kinase: ndk (HEP85_14435).
  L-Ornithine <=> L-Glutamate 5-semialdehyde. L-Ornithine + 2-Oxoglutarate <=> L-Glutamate 5-semialdehyde + L-Glutamate (R00667, EC 2.6.1.13). Catalysed by ornithine--oxo-acid transaminase: rocD (HEP85_06925), rocD (HEP85_24640), HEP85_33415.
  L-Glutamate 5-semialdehyde <=> L-Glutamyl 5-phosphate. L-Glutamate 5-semialdehyde + Orthophosphate + NADP+ <=> L-Glutamyl 5-phosphate + NADPH + H+ (R03313, EC 1.2.1.41). Catalysed by glutamate-5-semialdehyde dehydrogenase: HEP85_14220.
  N-Acetyl-L-glutamate 5-semialdehyde <=> N-Acetyl-L-glutamate 5-phosphate. N-Acetyl-L-glutamate 5-semialdehyde + Orthophosphate + NADP+ <=> N-Acetyl-L-glutamate 5-phosphate + NADPH + H+ (R03443, EC 1.2.1.38). Catalysed by N-acetyl-gamma-glutamyl-phosphate reductase: argC (HEP85_08655).
  N-Methylputrescine <=> 1-Methylpyrrolinium. N-Methylputrescine + Oxygen + H+ <=> 1-Methylpyrrolinium + Hydrogen peroxide + Ammonia (R04027, EC 1.4.3.21). Catalysed by primary-amine oxidase: HEP85_30455.
  S-Adenosylmethioninamine + Putrescine <=> Spermidine. S-Adenosylmethioninamine + Putrescine <=> 5'-Methylthioadenosine + Spermidine (R01920, EC 2.5.1.16). Catalysed by spermidine synthase: HEP85_22020.
  sn-Glycerol 3-phosphate <=> Glycerone phosphate. sn-Glycerol 3-phosphate + NAD+ <=> Glycerone phosphate + NADH + H+ (R00842, EC 1.1.1.94). Catalysed by glycerol-3-phosphate dehydrogenase (NAD(P)+): HEP85_28380, HEP85_40380.
  sn-Glycerol 3-phosphate <=> Glycerone phosphate. sn-Glycerol 3-phosphate + NADP+ <=> Glycerone phosphate + NADPH + H+ (R00844, EC 1.1.1.94). Catalysed by glycerol-3-phosphate dehydrogenase (NAD(P)+): HEP85_28380, HEP85_40380.
  sn-Glycerol 3-phosphate <=> Glycerone phosphate. sn-Glycerol 3-phosphate + FAD <=> Glycerone phosphate + FADH2 (R00848, EC 1.1.5.3). Catalysed by glycerol-3-phosphate dehydrogenase: HEP85_09115, HEP85_24320.
  D-Ribulose 5-phosphate <=> D-Xylulose 5-phosphate (R01529, EC 5.1.3.1). Catalysed by ribulose-phosphate 3-epimerase: rpe (HEP85_08080).
  2-Polyprenyl-6-methoxy-1,4-benzoquinone <=> 2-Polyprenyl-3-methyl-6-methoxy-1,4-benzoquinone. 2-Polyprenyl-6-methoxy-1,4-benzoquinone + S-Adenosyl-L-methionine <=> 2-Polyprenyl-3-methyl-6-methoxy-1,4-benzoquinone + S-Adenosyl-L-homocysteine (R08774). Catalysed by demethylmenaquinone methyltransferase / 2-methoxy-6-polyprenyl-1,4-benzoquinol methylase: HEP85_23440.
  D-Fructose 6-phosphate <=> D-Fructose 1,6-bisphosphate. ATP + D-Fructose 6-phosphate <=> ADP + D-Fructose 1,6-bisphosphate (R00756, EC 2.7.1.11). Catalysed by ATP-dependent phosphofructokinase / diphosphate-dependent phosphofructokinase: HEP85_06880, HEP85_11870, HEP85_27635.
  D-Fructose 1,6-bisphosphate <=> Glycerone phosphate + D-Glyceraldehyde 3-phosphate (R01068, EC 4.1.2.13). Catalysed by fructose-bisphosphate aldolase, class II: HEP85_05600, fbaA (HEP85_22040).
  D-Glyceraldehyde 3-phosphate <=> Glycerone phosphate (R01015, EC 5.3.1.1). Catalysed by triosephosphate isomerase (TIM): tpiA (HEP85_10805).
  D-Glyceraldehyde 3-phosphate <=> 3-Phospho-D-glyceroyl phosphate. D-Glyceraldehyde 3-phosphate + Orthophosphate + NAD+ <=> 3-Phospho-D-glyceroyl phosphate + NADH + H+ (R01061, EC 1.2.1.12). Catalysed by glyceraldehyde 3-phosphate dehydrogenase (phosphorylating): gap (HEP85_01760), HEP85_07355, gap (HEP85_10815).
  D-Glyceraldehyde 3-phosphate + D-Fructose 6-phosphate <=> D-Erythrose 4-phosphate + D-Xylulose 5-phosphate. D-Fructose 6-phosphate + D-Glyceraldehyde 3-phosphate <=> D-Erythrose 4-phosphate + D-Xylulose 5-phosphate (R01067, EC 2.2.1.1). Catalysed by transketolase: tkt (HEP85_02670), tkt (HEP85_10760), tkt (HEP85_32725), HEP85_33530.
  D-Glyceraldehyde 3-phosphate + Sedoheptulose 7-phosphate <=> D-Xylulose 5-phosphate + D-Ribose 5-phosphate. Sedoheptulose 7-phosphate + D-Glyceraldehyde 3-phosphate <=> D-Ribose 5-phosphate + D-Xylulose 5-phosphate (R01641, EC 2.2.1.1). Catalysed by transketolase: tkt, HEP85_33530.
  D-Ribose 5-phosphate <=> 5-Phospho-alpha-D-ribose 1-diphosphate. ATP + D-Ribose 5-phosphate <=> AMP + 5-Phospho-alpha-D-ribose 1-diphosphate (R01049, EC 2.7.6.1). Catalysed by ribose-phosphate pyrophosphokinase: HEP85_17295, HEP85_35600.
  D-Ribose 5-phosphate <=> D-Ribulose 5-phosphate (R01056, EC 5.3.1.6). Catalysed by ribose 5-phosphate isomerase B: HEP85_14525, HEP85_33685.
  D-Glyceraldehyde 3-phosphate + Sedoheptulose 7-phosphate <=> D-Erythrose 4-phosphate + D-Fructose 6-phosphate. Sedoheptulose 7-phosphate + D-Glyceraldehyde 3-phosphate <=> D-Erythrose 4-phosphate + D-Fructose 6-phosphate (R08575, EC 2.2.1.2). Catalysed by transaldolase: tal (HEP85_10765), tal (HEP85_32720).
  D-Fructose 6-phosphate <=> D-Fructose 1,6-bisphosphate. D-Fructose 1,6-bisphosphate + H2O <=> D-Fructose 6-phosphate + Orthophosphate (R00762, EC 3.1.3.11). Catalysed by fructose-1,6-bisphosphatase II: glpX (HEP85_25830).
  D-Fructose 6-phosphate <=> D-Fructose 1,6-bisphosphate. Diphosphate + D-Fructose 6-phosphate <=> Orthophosphate + D-Fructose 1,6-bisphosphate (R00764, EC 2.7.1.90). Catalysed by ATP-dependent phosphofructokinase / diphosphate-dependent phosphofructokinase: HEP85_06880, HEP85_11870, HEP85_27635.
  D-Mannose 1-phosphate <=> NDP-D-mannose (R11429). Catalysed by NDP-mannose synthase: HEP85_42165.
  NDP-D-mannose <=> NDP-4-oxo-6-deoxy-D-mannose (R11430). Catalysed by NDP-hexose 4,6-dehydratase: HEP85_42170.
  NDP-2-amino-4-oxo-2,6-dideoxy-D-galactose <=> NDP-2-amino-2,6-dideoxy-D-galactose (R11433). Catalysed by NDP-hexose 4-ketoreductase: HEP85_00615, HEP85_26365, HEP85_42160.
  2-Oxoadipate <=> Glutaryl-CoA. 2-Oxoadipate + CoA + NAD+ <=> Glutaryl-CoA + CO2 + NADH + H+ (R01933, EC 1.2.1.-). Catalysed by dihydrolipoyl dehydrogenase: lpdA; 2-oxoglutarate dehydrogenase E2 component (dihydrolipoamide succinyltransferase): HEP85_37095.
  Glutaryl-CoA <=> Crotonoyl-CoA. Glutaryl-CoA + Electron-transferring flavoprotein <=> Crotonoyl-CoA + Reduced electron-transferring flavoprotein + CO2 (R02488, EC 1.3.8.6). Catalysed by glutaryl-CoA dehydrogenase: HEP85_01620, HEP85_09650, HEP85_32935.
  Deacetylcephalosporin C <=> Cephalosporin C. Cephalosporin C + H2O <=> Deacetylcephalosporin C + Acetate (R03062, EC 3.1.1.41). Catalysed by cephalosporin-C deacetylase: HEP85_04670.
  Cephalosporin C <=> (7R)-7-(5-Carboxy-5-oxopentanoyl)aminocephalosporinate. Cephalosporin C + H2O + Oxygen <=> (7R)-7-(5-Carboxy-5-oxopentanoyl)aminocephalosporinate + Ammonia + Hydrogen peroxide (R07400, EC 1.4.3.3). Catalysed by D-amino-acid oxidase: HEP85_33270.
  1-Deoxypentalenate <=> Pentalenate. 1-Deoxypentalenate + Reduced ferredoxin + Oxygen <=> Pentalenate + Oxidized ferredoxin + H2O (R10158, EC 1.14.15.11). Catalysed by pentalenic acid synthase: HEP85_35745.
  Indole <=> L-Tryptophan. L-Serine + Indole <=> L-Tryptophan + H2O (R00674, EC 4.2.1.20). Catalysed by tryptophan synthase alpha chain: trpA; tryptophan synthase beta chain: trpB; tryptophan synthase beta chain: HEP85_00525.
  Urea <=> Urea-1-carboxylate. ATP + Urea + HCO3- <=> ADP + Orthophosphate + Urea-1-carboxylate (R00774, EC 6.3.4.6). Catalysed by urea/guanidine carboxylase: HEP85_08940.
  L-Arginine <=> L-Citrulline. L-Arginine + H2O <=> L-Citrulline + Ammonia (R00552, EC 3.5.3.6). Catalysed by arginine deiminase: HEP85_29970.
  Agmatine <=> N-Carbamoylputrescine. Agmatine + H2O <=> N-Carbamoylputrescine + Ammonia (R01416, EC 3.5.3.12). Catalysed by agmatine deiminase: HEP85_28185.
  Propanoyl-CoA <=> (S)-Methylmalonyl-CoA. ATP + Propanoyl-CoA + HCO3- <=> ADP + Orthophosphate + (S)-Methylmalonyl-CoA (R01859, EC 6.4.1.3). Catalysed by acetyl-CoA/propionyl-CoA/long-chain acyl-CoA carboxylase, biotin carboxylase, biotin carboxyl carrier protein: HEP85_21115, HEP85_25145; propionyl-CoA/long-chain acyl-CoA carboxylase carboxyl transferase subunit: HEP85_25170; acyl-CoA carboxylase epsilon subunit: HEP85_25165.
  Prephenate <=> 3-(4-Hydroxyphenyl)pyruvate. Prephenate + NAD+ <=> 3-(4-Hydroxyphenyl)pyruvate + CO2 + NADH + H+ (R01728, EC 1.3.1.12). Catalysed by prephenate dehydrogenase: HEP85_09715.
  Demethylphosphinothricin <=> N-Acetyldemethylphosphinothricin. Demethylphosphinothricin + Acetyl-CoA <=> N-Acetyldemethylphosphinothricin + CoA (R08871, EC 2.3.1.183). Catalysed by phosphinothricin acetyltransferase: HEP85_17810.
  N-Acetylphosphinothricin <=> L-Phosphinothricin. Acetyl-CoA + L-Phosphinothricin <=> CoA + N-Acetylphosphinothricin (R08938, EC 2.3.1.183). Catalysed by phosphinothricin acetyltransferase: HEP85_17810.
  Isocitrate <=> Oxalosuccinate. Isocitrate + NADP+ <=> Oxalosuccinate + NADPH + H+ (R01899, EC 1.1.1.42). Catalysed by isocitrate dehydrogenase: HEP85_33740.
  Oxalosuccinate <=> 2-Oxoglutarate. Oxalosuccinate <=> 2-Oxoglutarate + CO2 (R00268, EC 1.1.1.42). Catalysed by isocitrate dehydrogenase: HEP85_33740.
  (S)-Malate <=> Fumarate. (S)-Malate <=> Fumarate + H2O (R01082, EC 4.2.1.2). Catalysed by fumarate hydratase, class I: HEP85_25815; fumarate hydratase, class II: HEP85_25795, fumC (HEP85_34460).
  alpha-D-Glucose 6-phosphate <=> beta-D-Glucose 6-phosphate (R02739, EC 5.3.1.9). Catalysed by glucose-6-phosphate isomerase: pgi (HEP85_10785), pgi (HEP85_32705).
  beta-D-Glucose 6-phosphate <=> D-Glucono-1,5-lactone 6-phosphate. beta-D-Glucose 6-phosphate + NADP+ <=> D-Glucono-1,5-lactone 6-phosphate + NADPH + H+ (R02736, EC 1.1.1.363, 1.1.1.49). Catalysed by glucose-6-phosphate 1-dehydrogenase: zwf (HEP85_10770), zwf (HEP85_32715).
  D-Glucono-1,5-lactone 6-phosphate <=> 6-Phospho-D-gluconate. D-Glucono-1,5-lactone 6-phosphate + H2O <=> 6-Phospho-D-gluconate (R02035, EC 3.1.1.31). Catalysed by 6-phosphogluconolactonase: pgl (HEP85_10780); 6-phosphogluconolactonase: HEP85_35290.
  6-Phospho-D-gluconate <=> D-Ribulose 5-phosphate. 6-Phospho-D-gluconate + NADP+ <=> D-Ribulose 5-phosphate + CO2 + NADPH + H+ (R01528, EC 1.1.1.44). Catalysed by 6-phosphogluconate dehydrogenase: gnd (HEP85_20925), gnd (HEP85_32700), gndA (HEP85_33880).
  6-Phospho-D-gluconate <=> D-Ribulose 5-phosphate. 6-Phospho-D-gluconate + NAD+ <=> D-Ribulose 5-phosphate + CO2 + NADH + H+ (R10221, EC 1.1.1.343). Catalysed by 6-phosphogluconate dehydrogenase: gnd, gndA.
  beta-D-Glucose 6-phosphate <=> D-Glucono-1,5-lactone 6-phosphate. beta-D-Glucose 6-phosphate + NAD+ <=> D-Glucono-1,5-lactone 6-phosphate + NADH + H+ (R10907, EC 1.1.1.363). Catalysed by glucose-6-phosphate 1-dehydrogenase: zwf.
  alpha-D-Glucose 6-phosphate <=> beta-D-Fructose 6-phosphate (R02740, EC 5.3.1.9). Catalysed by glucose-6-phosphate isomerase: pgi.
  alpha-D-Glucose 6-phosphate <=> D-Fructose 6-phosphate (R13199, EC 5.3.1.9). Catalysed by glucose-6-phosphate isomerase: pgi.
  D-Glucose 6-phosphate <=> D-Glucose. ATP + D-Glucose <=> ADP + D-Glucose 6-phosphate (R00299, EC 2.7.1.2). Catalysed by glucokinase: HEP85_05790, HEP85_11905, HEP85_18700, HEP85_31305, HEP85_41155.
  D-Gluconic acid <=> 6-Phospho-D-gluconate. ATP + D-Gluconic acid <=> ADP + 6-Phospho-D-gluconate (R01737, EC 2.7.1.12). Catalysed by gluconokinase: HEP85_09235, HEP85_32430.
  D-Glucose 6-phosphate <=> D-Fructose 6-phosphate (R00771, EC 5.3.1.9). Catalysed by glucose-6-phosphate isomerase: pgi.
  D-Glucose 6-phosphate <=> 1D-myo-Inositol 3-phosphate (R07324, EC 5.5.1.4). Catalysed by myo-inositol-1-phosphate synthase: HEP85_20815, HEP85_32260.
  1D-myo-Inositol 3-phosphate <=> myo-Inositol. 1D-myo-Inositol 3-phosphate + H2O <=> myo-Inositol + Orthophosphate (R01187, EC 3.1.3.25). Catalysed by myo-inositol-1(or 4)-monophosphatase: HEP85_29780, HEP85_40890.
  myo-Inositol <=> 2,4,6/3,5-Pentahydroxycyclohexanone. myo-Inositol + NAD+ <=> 2,4,6/3,5-Pentahydroxycyclohexanone + NADH + H+ (R01183, EC 1.1.1.18). Catalysed by myo-inositol 2-dehydrogenase / D-chiro-inositol 1-dehydrogenase: HEP85_04355, HEP85_12695, HEP85_31275.
  Starch <=> D-Glucose 1-phosphate. Starch + Orthophosphate <=> Amylose + D-Glucose 1-phosphate (R02111, EC 2.4.1.1). Catalysed by glycogen phosphorylase: HEP85_27730.
  Starch <=> Maltose + Dextrin. Starch <=> Dextrin + Maltose (R02112, EC 3.2.1.1). Catalysed by alpha-amylase: HEP85_12350; maltose alpha-D-glucosyltransferase / alpha-amylase: treS (HEP85_03645), treS (HEP85_27715).
  Maltodextrin <=> Maltose. Maltodextrin + H2O <=> Maltose (R11262, EC 3.2.1.1). Catalysed by alpha-amylase: HEP85_12350; maltose alpha-D-glucosyltransferase / alpha-amylase: treS.
  alpha,alpha-Trehalose <=> D-Glucose. alpha,alpha-Trehalose + Orthophosphate <=> D-Glucose + beta-D-Glucose 1-phosphate (R02727, EC 2.4.1.64). Catalysed by alpha,alpha-trehalose phosphorylase: HEP85_40835.
  O-Succinyl-L-homoserine <=> Succinate + L-Cystathionine. O-Succinyl-L-homoserine + L-Cysteine <=> L-Cystathionine + Succinate (R03260, EC 2.5.1.48). Catalysed by cystathionine gamma-synthase: HEP85_25365.
  Succinate <=> Succinyl-CoA. ATP + Succinate + CoA <=> ADP + Orthophosphate + Succinyl-CoA (R00405, EC 6.2.1.5). Catalysed by succinyl-CoA synthetase alpha subunit: sucD (HEP85_24510), sucD (HEP85_32330); succinyl-CoA synthetase beta subunit: sucC (HEP85_24505), sucC (HEP85_32325).
  Succinate <=> Fumarate. Quinone + Succinate <=> Hydroquinone + Fumarate (R02164, EC 1.3.5.1). Catalysed by succinate dehydrogenase flavoprotein subunit: HEP85_06000, sdhA (HEP85_24775), HEP85_25940, HEP85_34165, HEP85_37305; succinate dehydrogenase iron-sulfur subunit: HEP85_24770, HEP85_25935, HEP85_34170; succinate dehydrogenase cytochrome b subunit: sdhC (HEP85_24785), HEP85_34160; succinate dehydrogenase membrane anchor subunit: HEP85_24780.
  L-Threonine <=> Glycine. L-Threonine <=> Glycine + Acetaldehyde (R00751, EC 4.1.2.48). Catalysed by threonine aldolase: ltaE (HEP85_05410), HEP85_05850.
  L-Threonine <=> 2-Oxobutanoate. L-Threonine <=> 2-Oxobutanoate + Ammonia (R00996, EC 4.3.1.19). Catalysed by threonine dehydratase: ilvA.
  Penicillin <=> 6-Aminopenicillanate. Penicillin + H2O <=> Carboxylate + 6-Aminopenicillanate (R02170, EC 3.5.1.11). Catalysed by penicillin G amidase: HEP85_17715.
  Penicillin <=> Penicilloic acid. Penicillin + H2O <=> Penicilloic acid (R06363, EC 3.5.2.6). Catalysed by beta-lactamase class A: HEP85_29400.
  Aminofructose 6-phosphate <=> Iminoerythrose 4-phosphate. Aminofructose 6-phosphate + D-Ribose 5-phosphate <=> Iminoerythrose 4-phosphate + Sedoheptulose 7-phosphate (R06590, EC 2.2.1.1). Catalysed by transketolase: tkt, HEP85_33530.
  Cadaverine <=> 5-Aminopentanal. Cadaverine + H2O + Oxygen <=> 5-Aminopentanal + Ammonia + Hydrogen peroxide (R06740, EC 1.4.3.21). Catalysed by primary-amine oxidase: HEP85_30455.
  AMP <=> ADP. ATP + AMP <=> 2 ADP (R00127, EC 2.7.4.3). Catalysed by adenylate kinase: HEP85_24065.
  IMP <=> 1-(5'-Phosphoribosyl)-5-formamido-4-imidazolecarboxamide. IMP + H2O <=> 1-(5'-Phosphoribosyl)-5-formamido-4-imidazolecarboxamide (R01127, EC 3.5.4.10). Catalysed by phosphoribosylaminoimidazolecarboxamide formyltransferase / IMP cyclohydrolase: purH (HEP85_24535).
  IMP <=> Xanthosine 5'-phosphate. IMP + NAD+ + H2O <=> Xanthosine 5'-phosphate + NADH + H+ (R01130, EC 1.1.1.205). Catalysed by IMP dehydrogenase: guaB (HEP85_24305), HEP85_24310.
  Xanthosine 5'-phosphate <=> Xanthine. Xanthosine 5'-phosphate + Diphosphate <=> Xanthine + 5-Phospho-alpha-D-ribose 1-diphosphate (R02142, EC 2.4.2.8). Catalysed by hypoxanthine phosphoribosyltransferase: hpt (HEP85_22690).
  Xanthosine 5'-phosphate <=> Xanthosine. Xanthosine 5'-phosphate + H2O <=> Xanthosine + Orthophosphate (R02719, EC 3.1.3.5). Catalysed by 5'-nucleotidase: HEP85_19315, HEP85_28770; 5'-nucleotidase: HEP85_15770.
  Xanthosine <=> Xanthine. Xanthosine + Orthophosphate <=> Xanthine + alpha-D-Ribose 1-phosphate (R02297, EC 2.4.2.1). Catalysed by purine-nucleoside phosphorylase: HEP85_25125.
  Sulfate <=> Adenylyl sulfate. ATP + Sulfate <=> Diphosphate + Adenylyl sulfate (R00529, EC 2.7.7.4). Catalysed by sulfate adenylyltransferase subunit 1: HEP85_30560; sulfate adenylyltransferase subunit 2: cysD (HEP85_30565).
  L-Asparagine <=> L-Aspartate. ATP + L-Aspartate + L-Glutamine + H2O <=> AMP + Diphosphate + L-Asparagine + L-Glutamate (R00578, EC 6.3.5.4). Catalysed by asparagine synthase (glutamine-hydrolysing): asnB (HEP85_04340).
  N-Acetylornithine <=> L-Ornithine. N-Acetylornithine + H2O <=> Acetate + L-Ornithine (R00669, EC 3.5.1.16). Catalysed by acetylornithine deacetylase: HEP85_33660.
  Ethanol <=> Acetaldehyde. Ethanol + NADP+ <=> Acetaldehyde + NADPH + H+ (R00746, EC 1.1.1.2). Catalysed by alcohol dehydrogenase (NADP+): HEP85_05020, HEP85_25255.
  Ethanol <=> Acetaldehyde. Ethanol + NAD+ <=> Acetaldehyde + NADH + H+ (R00754, EC 1.1.1.1). Catalysed by alcohol dehydrogenase: HEP85_36355; S-(hydroxymethyl)glutathione dehydrogenase / alcohol dehydrogenase: HEP85_09395, HEP85_12800; alcohol dehydrogenase, propanol-preferring: HEP85_03895, HEP85_06675, HEP85_07445.
  5-Phosphoribosylamine <=> 5-Phospho-alpha-D-ribose 1-diphosphate. 5-Phosphoribosylamine + Diphosphate + L-Glutamate <=> L-Glutamine + 5-Phospho-alpha-D-ribose 1-diphosphate + H2O (R01072, EC 2.4.2.14). Catalysed by amidophosphoribosyltransferase: purF (HEP85_19705).
  L-Leucine <=> 4-Methyl-2-oxopentanoate. L-Leucine + H2O + NAD+ <=> 4-Methyl-2-oxopentanoate + Ammonia + NADH + H+ (R01088, EC 1.4.1.9). Catalysed by leucine dehydrogenase: HEP85_37620.
  L-Leucine <=> 4-Methyl-2-oxopentanoate. L-Leucine + 2-Oxoglutarate <=> 4-Methyl-2-oxopentanoate + L-Glutamate (R01090, EC 2.6.1.42). Catalysed by branched-chain amino acid aminotransferase: HEP85_08450, HEP85_28155.
  Butanoyl-CoA <=> Crotonoyl-CoA. Butanoyl-CoA + FAD <=> FADH2 + Crotonoyl-CoA (R01175, EC 1.3.8.7). Catalysed by acyl-CoA dehydrogenase: HEP85_09310, HEP85_30010.
  alpha-D-Glucose <=> beta-D-Glucose (R01602, EC 5.1.3.3). Catalysed by aldose 1-epimerase: HEP85_13415, HEP85_13520, HEP85_22030.
  beta-D-Glucose <=> beta-D-Glucose 6-phosphate. ATP + beta-D-Glucose <=> ADP + beta-D-Glucose 6-phosphate (R01600, EC 2.7.1.2). Catalysed by glucokinase: HEP85_05790, HEP85_11905, HEP85_18700, HEP85_31305, HEP85_41155.
  beta-D-Glucose <=> beta-D-Glucose 6-phosphate. Polyphosphate + beta-D-Glucose <=> Polyphosphate + beta-D-Glucose 6-phosphate (R02187, EC 2.7.1.63). Catalysed by polyphosphate glucokinase: ppgK (HEP85_25860).
  Apo-[acyl-carrier protein] <=> Acyl-carrier protein. CoA + Apo-[acyl-carrier protein] <=> Adenosine 3',5'-bisphosphate + Acyl-carrier protein (R01625, EC 2.7.8.7). Catalysed by holo-[acyl-carrier protein] synthase: HEP85_24145; enterobactin synthetase component D / holo-[acyl-carrier protein] synthase: HEP85_32780.
  alpha-D-Glucose <=> alpha-D-Glucose 6-phosphate. ATP + alpha-D-Glucose <=> ADP + alpha-D-Glucose 6-phosphate (R01786, EC 2.7.1.2). Catalysed by glucokinase: HEP85_05790, HEP85_11905, HEP85_18700, HEP85_31305, HEP85_41155.
  (S)-3-Hydroxybutanoyl-CoA <=> Acetoacetyl-CoA. (S)-3-Hydroxybutanoyl-CoA + NAD+ <=> Acetoacetyl-CoA + NADH + H+ (R01975, EC 1.1.1.35). Catalysed by 3-hydroxyacyl-CoA dehydrogenase / enoyl-CoA hydratase / 3-hydroxybutyryl-CoA epimerase: HEP85_33230.
  alpha-D-Glucose <=> alpha-D-Glucose 6-phosphate. Polyphosphate + alpha-D-Glucose <=> Polyphosphate + alpha-D-Glucose 6-phosphate (R02189, EC 2.7.1.63). Catalysed by polyphosphate glucokinase: ppgK.
  N-Acetylornithine <=> N-Acetyl-L-glutamate 5-semialdehyde. N-Acetylornithine + 2-Oxoglutarate <=> N-Acetyl-L-glutamate 5-semialdehyde + L-Glutamate (R02283, EC 2.6.1.11). Catalysed by acetylornithine/N-succinyldiaminopimelate aminotransferase: HEP85_08640.
  Prunasin <=> Mandelonitrile. Prunasin + H2O <=> Mandelonitrile + D-Glucose (R02558, EC 3.2.1.21). Catalysed by beta-glucosidase: HEP85_13420, HEP85_28205; beta-glucosidase: HEP85_13915, HEP85_15550, HEP85_35525.
  Long-chain alcohol <=> Wax ester. Long-chain acyl-CoA + Long-chain alcohol <=> CoA + Wax ester (R13459, EC 2.3.1.75). Catalysed by wax synthase / diacylglycerol O-acyltransferase: HEP85_19950, HEP85_33915.
  Prunasin <=> Amygdalin. Prunasin + D-Glucose <=> Amygdalin + H2O (R02985, EC 3.2.1.21). Catalysed by beta-glucosidase: HEP85_13420, HEP85_28205; beta-glucosidase: HEP85_13915, HEP85_15550, HEP85_35525.
  (S)-3-Hydroxybutanoyl-CoA <=> Crotonoyl-CoA. (S)-3-Hydroxybutanoyl-CoA <=> Crotonoyl-CoA + H2O (R03026, EC 4.2.1.17). Catalysed by enoyl-CoA hydratase: HEP85_27815; 3-hydroxyacyl-CoA dehydrogenase / enoyl-CoA hydratase / 3-hydroxybutyryl-CoA epimerase: HEP85_33230.
  (S)-2-Methylbutanoyl-CoA <=> 2-Methylbut-2-enoyl-CoA. (S)-2-Methylbutanoyl-CoA + Acceptor <=> 2-Methylbut-2-enoyl-CoA + Reduced acceptor (R03172, EC 1.3.8.5, 1.3.8.7). Catalysed by acyl-CoA dehydrogenase: HEP85_09310, HEP85_30010; short-chain 2-methylacyl-CoA dehydrogenase: HEP85_15435.
  Links (S)-2-Methylbutanoyl-CoA and CoA. (S)-2-Methylbutanoyl-CoA + Enzyme N6-(dihydrolipoyl)lysine <=> CoA + [Dihydrolipoyllysine-residue (2-methylpropanoyl)transferase] S-(2-methylbutanoyl)dihydrolipoyllysine (R03174, EC 2.3.1.168). Catalysed by 2-oxoisovalerate dehydrogenase E2 component (dihydrolipoyl transacylase): HEP85_21360, HEP85_21440.
  5-Phosphoribosylamine <=> 5'-Phosphoribosylglycinamide. ATP + 5-Phosphoribosylamine + Glycine <=> ADP + Orthophosphate + 5'-Phosphoribosylglycinamide (R04144, EC 6.3.4.13). Catalysed by phosphoribosylamine---glycine ligase: purD (HEP85_19790).
  5'-Phosphoribosylglycinamide <=> 5'-Phosphoribosyl-N-formylglycinamide. 10-Formyltetrahydrofolate + 5'-Phosphoribosylglycinamide <=> Tetrahydrofolate + 5'-Phosphoribosyl-N-formylglycinamide (R04325, EC 2.1.2.2). Catalysed by phosphoribosylglycinamide formyltransferase 1: purN (HEP85_24530).
  5'-Phosphoribosyl-N-formylglycinamide <=> 2-(Formamido)-N1-(5'-phosphoribosyl)acetamidine. ATP + 5'-Phosphoribosyl-N-formylglycinamide + L-Glutamine + H2O <=> ADP + Orthophosphate + 2-(Formamido)-N1-(5'-phosphoribosyl)acetamidine + L-Glutamate (R04463, EC 6.3.5.3). Catalysed by phosphoribosylformylglycinamidine synthase subunit PurS: purS (HEP85_19730); phosphoribosylformylglycinamidine synthase subunit PurQ / glutaminase: purQ; phosphoribosylformylglycinamidine synthase subunit PurL: purL (HEP85_19720).
  2-(Formamido)-N1-(5'-phosphoribosyl)acetamidine <=> Aminoimidazole ribotide. ATP + 2-(Formamido)-N1-(5'-phosphoribosyl)acetamidine <=> ADP + Orthophosphate + Aminoimidazole ribotide (R04208, EC 6.3.3.1). Catalysed by phosphoribosylformylglycinamidine cyclo-ligase: purM (HEP85_19700).
  Aminoimidazole ribotide <=> 5-Carboxyamino-1-(5-phospho-D-ribosyl)imidazole. ATP + Aminoimidazole ribotide + HCO3- <=> ADP + Orthophosphate + 5-Carboxyamino-1-(5-phospho-D-ribosyl)imidazole (R07404, EC 6.3.4.18). Catalysed by 5-(carboxyamino)imidazole ribonucleotide synthase: HEP85_16895.
  5-Carboxyamino-1-(5-phospho-D-ribosyl)imidazole <=> 1-(5-Phospho-D-ribosyl)-5-amino-4-imidazolecarboxylate (R07405, EC 5.4.99.18). Catalysed by 5-(carboxyamino)imidazole ribonucleotide mutase: purE (HEP85_16890).
  1-(5-Phospho-D-ribosyl)-5-amino-4-imidazolecarboxylate <=> 1-(5'-Phosphoribosyl)-5-amino-4-(N-succinocarboxamide)-imidazole. ATP + 1-(5-Phospho-D-ribosyl)-5-amino-4-imidazolecarboxylate + L-Aspartate <=> ADP + Orthophosphate + 1-(5'-Phosphoribosyl)-5-amino-4-(N-succinocarboxamide)-imidazole (R04591, EC 6.3.2.6). Catalysed by phosphoribosylaminoimidazole-succinocarboxamide synthase: HEP85_44245.
  1-(5'-Phosphoribosyl)-5-amino-4-(N-succinocarboxamide)-imidazole <=> 1-(5'-Phosphoribosyl)-5-amino-4-imidazolecarboxamide. 1-(5'-Phosphoribosyl)-5-amino-4-(N-succinocarboxamide)-imidazole <=> Fumarate + 1-(5'-Phosphoribosyl)-5-amino-4-imidazolecarboxamide (R04559, EC 4.3.2.2). Catalysed by adenylosuccinate lyase: purB (HEP85_07085).
  1-(5'-Phosphoribosyl)-5-amino-4-imidazolecarboxamide <=> 1-(5'-Phosphoribosyl)-5-formamido-4-imidazolecarboxamide. 10-Formyltetrahydrofolate + 1-(5'-Phosphoribosyl)-5-amino-4-imidazolecarboxamide <=> Tetrahydrofolate + 1-(5'-Phosphoribosyl)-5-formamido-4-imidazolecarboxamide (R04560, EC 2.1.2.3). Catalysed by phosphoribosylaminoimidazolecarboxamide formyltransferase / IMP cyclohydrolase: purH.
  (2S,3S)-3-Hydroxy-2-methylbutanoyl-CoA <=> 2-Methylacetoacetyl-CoA. (2S,3S)-3-Hydroxy-2-methylbutanoyl-CoA + NAD+ <=> 2-Methylacetoacetyl-CoA + NADH + H+ (R04203, EC 1.1.1.35). Catalysed by 3-hydroxyacyl-CoA dehydrogenase / enoyl-CoA hydratase / 3-hydroxybutyryl-CoA epimerase: HEP85_33230.
  (2S,3S)-3-Hydroxy-2-methylbutanoyl-CoA <=> 2-Methylbut-2-enoyl-CoA. (2S,3S)-3-Hydroxy-2-methylbutanoyl-CoA <=> 2-Methylbut-2-enoyl-CoA + H2O (R04204, EC 4.2.1.17). Catalysed by enoyl-CoA hydratase: HEP85_27815; 3-hydroxyacyl-CoA dehydrogenase / enoyl-CoA hydratase / 3-hydroxybutyryl-CoA epimerase: HEP85_33230.
  2-Octaprenyl-6-methoxy-1,4-benzoquinone <=> 2-Octaprenyl-3-methyl-6-methoxy-1,4-benzoquinone. 2-Octaprenyl-6-methoxy-1,4-benzoquinone + S-Adenosyl-L-methionine <=> 2-Octaprenyl-3-methyl-6-methoxy-1,4-benzoquinone + S-Adenosyl-L-homocysteine (R04990). Catalysed by demethylmenaquinone methyltransferase / 2-methoxy-6-polyprenyl-1,4-benzoquinol methylase: HEP85_23440.
  Tetrangomycin <=> Rabelomycin (R06656). Catalysed by bifunctional oxygenase/reductase: HEP85_21150.
  Diplopterol <=> Squalene. Squalene + H2O <=> Diplopterol (R07323, EC 4.2.1.129). Catalysed by squalene-hopene/tetraprenyl-beta-curcumene cyclase: shc (HEP85_33390).
  Butanoyl-CoA <=> Crotonoyl-CoA. Butanoyl-CoA + NADP+ <=> Crotonoyl-CoA + NADPH + H+ (R09738, EC 1.3.1.86). Catalysed by crotonyl-CoA reductase: ccrA (HEP85_31815).
  dTDP-6-deoxy-beta-L-talose <=> dTDP-L-rhamnose (R10279, EC 5.1.3.25). Catalysed by dTDP-L-rhamnose 4-epimerase: HEP85_21840.
  Very-long-chain acyl-CoA <=> Very-long-chain alpha-carboxyacyl-CoA. ATP + Very-long-chain acyl-CoA + HCO3- <=> ADP + Orthophosphate + Very-long-chain alpha-carboxyacyl-CoA (R13256, EC 6.4.1.-). Catalysed by acetyl-CoA/propionyl-CoA/long-chain acyl-CoA carboxylase, biotin carboxylase, biotin carboxyl carrier protein: HEP85_21115, HEP85_25145; propionyl-CoA/long-chain acyl-CoA carboxylase carboxyl transferase subunit: HEP85_25170; acyl-CoA carboxylase epsilon subunit: HEP85_25165.
  Bilirubin <=> Biliverdin. Bilirubin + Oxidised coenzyme F420-(gamma-Glu)n <=> Biliverdin + Reduced coenzyme F420-(gamma-Glu)n (R12481, EC 1.3.98.-). Catalysed by F420H(2)-dependent biliverdin reductase: HEP85_21225, HEP85_21985.
  Links Very-long-chain acyl-[acyl-carrier protein] and Very-long-chain trans-2-enoyl-[acyl-carrier protein]. Very-long-chain acyl-[acyl-carrier protein] + NAD+ <=> Very-long-chain trans-2-enoyl-[acyl-carrier protein] + NADH + H+ (R13265, EC 1.3.1.118). Catalysed by meromycolic acid enoyl-[acyl-carrier protein] reductase: fabI.
  UDP-glucose <=> D-Glucose 1-phosphate. UTP + D-Glucose 1-phosphate <=> Diphosphate + UDP-glucose (R00289, EC 2.7.7.9). Catalysed by UTP--glucose-1-phosphate uridylyltransferase: galU (HEP85_17705).
  D-Fructose <=> D-Fructose 6-phosphate. ATP + D-Fructose <=> ADP + D-Fructose 6-phosphate (R00760, EC 2.7.1.4). Catalysed by fructokinase: HEP85_10860, HEP85_37645, HEP85_38165.
  Sucrose <=> D-Fructose. Sucrose + H2O <=> D-Fructose + D-Glucose (R00801, EC 3.2.1.20, 3.2.1.26). Catalysed by alpha-glucosidase: HEP85_02410, HEP85_07645, HEP85_12355, HEP85_32875; beta-fructofuranosidase: HEP85_44860.
  UDP-glucose <=> alpha,alpha'-Trehalose 6-phosphate. UDP-glucose + alpha-D-Glucose 6-phosphate <=> UDP + alpha,alpha'-Trehalose 6-phosphate (R02737, EC 2.4.1.15). Catalysed by trehalose 6-phosphate synthase: HEP85_18680.
  (S)-3-Methyl-2-oxopentanoic acid + Enzyme N6-(lipoyl)lysine <=> [Dihydrolipoyllysine-residue (2-methylpropanoyl)transferase] S-(2-methylbutanoyl)dihydrolipoyllysine + CO2 (R04225, EC 1.2.4.4). Catalysed by 2-oxoisovalerate dehydrogenase E1 component subunit alpha: pdhA (HEP85_21350), pdhA (HEP85_21430); 2-oxoisovalerate dehydrogenase E1 component subunit beta: HEP85_21355, HEP85_21435; 2-oxoisovalerate dehydrogenase E1 component: HEP85_37220.
  Prephytoene diphosphate <=> all-trans-Phytoene + Diphosphate (R07270, EC 2.5.1.32). Catalysed by 15-cis-phytoene synthase: hpnD.
  Enzyme N6-(dihydrolipoyl)lysine + NAD+ <=> Enzyme N6-(lipoyl)lysine + NADH + H+ (R07618, EC 1.8.1.4). Catalysed by dihydrolipoyl dehydrogenase: lpdA.
  Long-chain acyl-[acyl-carrier protein] + NAD+ <=> Long-chain trans-2-enoyl-[acyl-carrier protein] + NADH + H+ (R13261, EC 1.3.1.118). Catalysed by meromycolic acid enoyl-[acyl-carrier protein] reductase: fabI.

Other genes on the map
  HEP85_06095: nitric oxide synthase oxygenase [K00491; EC 1.14.14.47]
  ppdK (HEP85_13730): (GenBank) pyruvate, phosphate dikinase [K01006; EC 2.7.9.1]
  HEP85_35450: DUF5987 family protein [K21165]
  HEP85_35455: GMC family oxidoreductase [K21166]

Modules complete in this genome
  Valine/isoleucine biosynthesis, pyruvate => valine / 2-oxobutanoate => isoleucine (M00019)
  C10-C20 isoprenoid biosynthesis, bacteria (M00364)
  C10-C20 isoprenoid biosynthesis, archaea (M00365)
  Histidine biosynthesis, PRPP => histidine (M00026)
  Glyoxylate cycle (M00012)
  Pantothenate biosynthesis, valine/L-aspartate => pantothenate (M00119)
  Threonine biosynthesis, aspartate => homoserine => threonine (M00018)
  C5 isoprenoid biosynthesis, non-mevalonate pathway (M00096)
  Leucine biosynthesis, 2-oxoisovalerate => 2-oxoisocaproate (M00432)
  Siroheme biosynthesis, glutamyl-tRNA => siroheme (M00846)
  Ornithine-ammonia cycle (M00978)
